# Carbon metabolism - Flavobacteriaceae bacterium 3519-10
KEGG pathway fba01200
Organism: Flavobacteriaceae bacterium 3519-10 (Prokaryotes > Bacteria > Bacteroidota > unclassified Flavobacteriaceae)
Derived from the reference map by orthology, which does not show that the pathway is active here.
Class: Pathway map

Carbon metabolism is the most basic aspect of life. This map presents an overall view of central carbon metabolism, where the number of carbons is shown for each compound denoted by a circle, excluding a cofactor (CoA, CoM, THF, or THMPT) that is replaced by an asterisk. The map contains carbon utilization pathways of glycolysis (map00010), pentose phosphate pathway (map00030), and citrate cycle (map00020), and six known carbon fixation pathways (map00710 and map00720) as well as some pathways of methane metabolism (map00680). The six carbon fixation pathways are: (1) reductive pentose phosphate cycle (Calvin cycle) in plants and cyanobacteria that perform oxygenic photosynthesis, (2) reductive citrate cycle in photosynthetic green sulfur bacteria and some chemolithoautotrophs, (3) 3-hydroxypropionate bi-cycle in photosynthetic green nonsulfur bacteria, two variants of 4-hydroxybutyrate pathways in Crenarchaeota called (4) hydroxypropionate-hydroxybutyrate cycle and (5) dicarboxylate-hydroxybutyrate cycle, and (6) reductive acetyl-CoA pathway in methanogenic bacteria.

Glycolysis (Embden-Meyerhof pathway), glucose => pyruvate (module M00001, complete in this genome):
1. alpha-D-Glucose => alpha-D-Glucose 6-phosphate. ATP + alpha-D-Glucose <=> ADP + alpha-D-Glucose 6-phosphate (R01786, EC 2.7.1.2). Catalysed by glucokinase: FIC_01474; glucokinase: FIC_02513.
2. alpha-D-Glucose 6-phosphate <=> D-Fructose 6-phosphate (R13199, EC 5.3.1.9). Catalysed by glucose-6-phosphate isomerase: FIC_00127.
3. D-Fructose 6-phosphate => D-Fructose 1,6-bisphosphate. ATP + D-Fructose 6-phosphate <=> ADP + D-Fructose 1,6-bisphosphate (R00756, EC 2.7.1.11). Catalysed by 6-phosphofructokinase 1: FIC_00682.
4. D-Fructose 1,6-bisphosphate <=> Glycerone phosphate + D-Glyceraldehyde 3-phosphate (R01068, EC 4.1.2.13). Catalysed by fructose-bisphosphate aldolase, class II: FIC_02496.
5. Glycerone phosphate <=> D-Glyceraldehyde 3-phosphate. D-Glyceraldehyde 3-phosphate <=> Glycerone phosphate (R01015, EC 5.3.1.1). Catalysed by triosephosphate isomerase (TIM): FIC_01463.
6. D-Glyceraldehyde 3-phosphate <=> 3-Phospho-D-glyceroyl phosphate. D-Glyceraldehyde 3-phosphate + Orthophosphate + NAD+ <=> 3-Phospho-D-glyceroyl phosphate + NADH + H+ (R01061, EC 1.2.1.12). Catalysed by glyceraldehyde 3-phosphate dehydrogenase (phosphorylating): FIC_00681.
7. 3-Phospho-D-glyceroyl phosphate <=> 3-Phospho-D-glycerate. ATP + 3-Phospho-D-glycerate <=> ADP + 3-Phospho-D-glyceroyl phosphate (R01512, EC 2.7.2.3). Catalysed by phosphoglycerate kinase: FIC_02582.
8. 3-Phospho-D-glycerate <=> 2-Phospho-D-glycerate. 2-Phospho-D-glycerate <=> 3-Phospho-D-glycerate (R01518, EC 5.4.2.12). Catalysed by 2,3-bisphosphoglycerate-independent phosphoglycerate mutase: FIC_01327.
9. 2-Phospho-D-glycerate <=> Phosphoenolpyruvate. 2-Phospho-D-glycerate <=> Phosphoenolpyruvate + H2O (R00658, EC 4.2.1.11). Catalysed by enolase 1/2/3: FIC_01992.
10. Phosphoenolpyruvate => Pyruvate. ATP + Pyruvate <=> ADP + Phosphoenolpyruvate (R00200, EC 2.7.1.40). Catalysed by pyruvate kinase: FIC_02294.

Citrate cycle (TCA cycle, Krebs cycle) (module M00009, complete in this genome):
1. Acetyl-CoA + Oxaloacetate <=> Citrate. Citrate + CoA <=> Acetyl-CoA + H2O + Oxaloacetate (R00351, EC 2.3.3.1). Catalysed by citrate synthase: FIC_01991.
2. Citrate => Isocitrate. Citrate <=> cis-Aconitate + H2O (R01325, EC 4.2.1.3). Catalysed by aconitate hydratase A / 2-methylisocitrate dehydratase: FIC_00162. Then: Isocitrate <=> cis-Aconitate + H2O (R01900, EC 4.2.1.3). Catalysed by aconitate hydratase A / 2-methylisocitrate dehydratase: FIC_00162. Alternatively: Citrate <=> Isocitrate (R01324, EC 4.2.1.3). Catalysed by aconitate hydratase A / 2-methylisocitrate dehydratase: FIC_00162.
3. Isocitrate => 2-Oxoglutarate. Isocitrate + NADP+ <=> Oxalosuccinate + NADPH + H+ (R01899, EC 1.1.1.42). Catalysed by isocitrate dehydrogenase: FIC_00973. Then: Oxalosuccinate <=> 2-Oxoglutarate + CO2 (R00268, EC 1.1.1.42). Catalysed by isocitrate dehydrogenase: FIC_00973. Alternatively: Isocitrate + NADP+ <=> 2-Oxoglutarate + CO2 + NADPH + H+ (R00267, EC 1.1.1.42). Catalysed by isocitrate dehydrogenase: FIC_00973.
4. 2-Oxoglutarate + Enzyme N6-(lipoyl)lysine => [Dihydrolipoyllysine-residue succinyltransferase] S-succinyldihydrolipoyllysine. 2-Oxoglutarate + Thiamin diphosphate <=> 3-Carboxy-1-hydroxypropyl-ThPP + CO2 (R00621, EC 1.2.4.2). Catalysed by 2-oxoglutarate dehydrogenase E1 component: FIC_00780. Then: 3-Carboxy-1-hydroxypropyl-ThPP + Enzyme N6-(lipoyl)lysine <=> [Dihydrolipoyllysine-residue succinyltransferase] S-succinyldihydrolipoyllysine + Thiamin diphosphate (R03316, EC 1.2.4.2). Catalysed by 2-oxoglutarate dehydrogenase E1 component: FIC_00780. Alternatively: 2-Oxoglutarate + Enzyme N6-(lipoyl)lysine <=> [Dihydrolipoyllysine-residue succinyltransferase] S-succinyldihydrolipoyllysine + CO2 (R01700, EC 1.2.4.2). Catalysed by 2-oxoglutarate dehydrogenase E1 component: FIC_00780.
5. [Dihydrolipoyllysine-residue succinyltransferase] S-succinyldihydrolipoyllysine => Succinyl-CoA + Enzyme N6-(dihydrolipoyl)lysine. Succinyl-CoA + Enzyme N6-(dihydrolipoyl)lysine <=> CoA + [Dihydrolipoyllysine-residue succinyltransferase] S-succinyldihydrolipoyllysine (R02570, EC 2.3.1.61). Catalysed by 2-oxoglutarate dehydrogenase E2 component (dihydrolipoamide succinyltransferase): FIC_00781, FIC_01488.
6. Enzyme N6-(dihydrolipoyl)lysine => Enzyme N6-(lipoyl)lysine. Enzyme N6-(dihydrolipoyl)lysine + NAD+ <=> Enzyme N6-(lipoyl)lysine + NADH + H+ (R07618, EC 1.8.1.4). Catalysed by dihydrolipoyl dehydrogenase: FIC_01048, FIC_01592.
7. Succinyl-CoA <=> Succinate. ATP + Succinate + CoA <=> ADP + Orthophosphate + Succinyl-CoA (R00405, EC 6.2.1.5). Catalysed by succinyl-CoA synthetase alpha subunit: FIC_01908; succinyl-CoA synthetase beta subunit: FIC_02276.
8. Succinate <=> Fumarate. Quinone + Succinate <=> Hydroquinone + Fumarate (R02164, EC 1.3.5.1). Catalysed by succinate dehydrogenase flavoprotein subunit: FIC_01975; succinate dehydrogenase iron-sulfur subunit: FIC_01974; succinate dehydrogenase cytochrome b subunit: FIC_01976.
9. Fumarate <=> (S)-Malate. (S)-Malate <=> Fumarate + H2O (R01082, EC 4.2.1.2). Catalysed by fumarate hydratase, class II: FIC_00062.
10. (S)-Malate <=> Oxaloacetate. (S)-Malate + NAD+ <=> Oxaloacetate + NADH + H+ (R00342, EC 1.1.1.37). Catalysed by malate dehydrogenase: FIC_02092.

Pentose phosphate pathway, non-oxidative phase, fructose-6P => ribose-5P (module M00007, complete in this genome):
1. D-Fructose 6-phosphate + D-Glyceraldehyde 3-phosphate <=> D-Erythrose 4-phosphate + D-Xylulose 5-phosphate (R01067, EC 2.2.1.1). Catalysed by transketolase: FIC_00505, FIC_00506.
2. D-Erythrose 4-phosphate + D-Fructose 6-phosphate <=> Sedoheptulose 7-phosphate + D-Glyceraldehyde 3-phosphate. Sedoheptulose 7-phosphate + D-Glyceraldehyde 3-phosphate <=> D-Erythrose 4-phosphate + D-Fructose 6-phosphate (R08575, EC 2.2.1.2). Catalysed by transaldolase: FIC_01004.
3. Sedoheptulose 7-phosphate + D-Glyceraldehyde 3-phosphate <=> D-Ribose 5-phosphate + D-Xylulose 5-phosphate (R01641, EC 2.2.1.1). Catalysed by transketolase: FIC_00505, FIC_00506.
4. D-Xylulose 5-phosphate <=> D-Ribulose 5-phosphate. D-Ribulose 5-phosphate <=> D-Xylulose 5-phosphate (R01529, EC 5.1.3.1). Catalysed by ribulose-phosphate 3-epimerase: FIC_01357.
5. D-Ribulose 5-phosphate <=> D-Ribose 5-phosphate. D-Ribose 5-phosphate <=> D-Ribulose 5-phosphate (R01056, EC 5.3.1.6). Catalysed by ribose 5-phosphate isomerase B: FIC_00001.

Glyoxylate cycle (module M00012, complete in this genome):
1. Acetyl-CoA + Oxaloacetate <=> Citrate. Reaction R00351 (FIC_01991), as in step 1 of module M00009.
2. Citrate => cis-Aconitate. Reaction R01325 (FIC_00162), as in step 2 of module M00009.
3. cis-Aconitate => Isocitrate. Reaction R01900 (FIC_00162), as in step 2 of module M00009.
4. Isocitrate => Glyoxylate. Isocitrate <=> Succinate + Glyoxylate (R00479, EC 4.1.3.1). Catalysed by isocitrate/methylisocitrate lyase: FIC_00669.
5. Acetyl-CoA + Glyoxylate <=> (S)-Malate. (S)-Malate + CoA <=> Acetyl-CoA + H2O + Glyoxylate (R00472, EC 2.3.3.9). Catalysed by malate synthase: FIC_00668.
6. (S)-Malate <=> Oxaloacetate. Reaction R00342 (FIC_02092), as in step 10 of module M00009.

Glycine cleavage system (module M00621, complete in this genome):
1. Glycine + Lipoylprotein <=> [Protein]-S8-aminomethyldihydrolipoyllysine + CO2 (R03425, EC 1.4.4.2). Catalysed by glycine cleavage system P protein (glycine dehydrogenase): FIC_00985.
2. [Protein]-S8-aminomethyldihydrolipoyllysine + Tetrahydrofolate <=> Dihydrolipoylprotein + 5,10-Methylenetetrahydrofolate + Ammonia (R04125, EC 2.1.2.10). Catalysed by glycine cleavage system T protein (aminomethyltransferase): FIC_00521.
3. Dihydrolipoylprotein => Lipoylprotein. Dihydrolipoylprotein + NAD+ <=> Lipoylprotein + NADH + H+ (R03815, EC 1.8.1.4). Catalysed by dihydrolipoyl dehydrogenase: FIC_01048, FIC_01592.
4. From the substrate of step 2: Glycine + Tetrahydrofolate => Ammonia + 5,10-Methylenetetrahydrofolate. Glycine + Tetrahydrofolate + NAD+ <=> 5,10-Methylenetetrahydrofolate + Ammonia + CO2 + NADH + H+ (R01221, EC 1.4.1.27). Catalysed by glycine cleavage system P protein (glycine dehydrogenase): FIC_00985; dihydrolipoyl dehydrogenase: FIC_01048, FIC_01592; glycine cleavage system T protein (aminomethyltransferase): FIC_00521; glycine cleavage system H protein: FIC_02072.

Cysteine biosynthesis, serine => cysteine (module M00021, complete in this genome):
1. L-Serine => O-Acetyl-L-serine. L-Serine + Acetyl-CoA <=> O-Acetyl-L-serine + CoA (R00586, EC 2.3.1.30). Catalysed by serine O-acetyltransferase: FIC_02094, FIC_02339.
2. O-Acetyl-L-serine + Hydrogen sulfide => L-Cysteine. O-Acetyl-L-serine + Hydrogen sulfide <=> L-Cysteine + Acetate (R00897, EC 2.5.1.47). Catalysed by cysteine synthase: FIC_02095.

Reductive pentose phosphate cycle (Calvin cycle) (module M00165, partly present):
1. CO2 + D-Ribulose 1,5-bisphosphate => 3-Phospho-D-glycerate. Reaction R00024. No gene is listed for this step.
2. 3-Phospho-D-glycerate <=> 3-Phospho-D-glyceroyl phosphate. Reaction R01512 (FIC_02582), as in step 7 of module M00001.
3. 3-Phospho-D-glyceroyl phosphate <=> D-Glyceraldehyde 3-phosphate. Reaction R01061 (FIC_00681), as in step 6 of module M00001.
4. D-Glyceraldehyde 3-phosphate <=> Glycerone phosphate. Reaction R01015 (FIC_01463), as in step 5 of module M00001.
5. D-Glyceraldehyde 3-phosphate + Glycerone phosphate <=> D-Fructose 1,6-bisphosphate. Reaction R01068 (FIC_02496), as in step 4 of module M00001.
6. D-Fructose 1,6-bisphosphate => D-Fructose 6-phosphate. D-Fructose 1,6-bisphosphate + H2O <=> D-Fructose 6-phosphate + Orthophosphate (R00762, EC 3.1.3.11). Catalysed by fructose-1,6-bisphosphatase I: FIC_01896.
7. D-Fructose 6-phosphate + D-Glyceraldehyde 3-phosphate <=> D-Erythrose 4-phosphate + D-Xylulose 5-phosphate. Reaction R01067 (FIC_00505, FIC_00506), as in step 1 of module M00007.
8. D-Erythrose 4-phosphate + Glycerone phosphate => Sedoheptulose 1,7-bisphosphate. Sedoheptulose 1,7-bisphosphate <=> Glycerone phosphate + D-Erythrose 4-phosphate (R01829, EC 4.1.2.13). Catalysed by fructose-bisphosphate aldolase, class II: FIC_02496.
9. From the product of step 7: D-Erythrose 4-phosphate + D-Fructose 6-phosphate <=> Sedoheptulose 7-phosphate + D-Glyceraldehyde 3-phosphate. Reaction R08575 (FIC_01004), as in step 2 of module M00007.
10. From the product of step 8: Sedoheptulose 1,7-bisphosphate => Sedoheptulose 7-phosphate. Reaction R01845. No gene is listed for this step.
11. Sedoheptulose 7-phosphate + D-Glyceraldehyde 3-phosphate <=> D-Ribose 5-phosphate + D-Xylulose 5-phosphate. Reaction R01641 (FIC_00505, FIC_00506), as in step 3 of module M00007.
12. D-Ribose 5-phosphate <=> D-Ribulose 5-phosphate. Reaction R01056 (FIC_00001), as in step 5 of module M00007.
13. From the product of step 11: D-Xylulose 5-phosphate <=> D-Ribulose 5-phosphate. Reaction R01529 (FIC_01357), as in step 4 of module M00007.
14. D-Ribulose 5-phosphate => D-Ribulose 1,5-bisphosphate. Reaction R01523. No gene is listed for this step.

Semi-phosphorylative Entner-Doudoroff pathway, gluconate => glycerate-3P (module M00308, partly present):
1. D-Gluconic acid => 2-Dehydro-3-deoxy-D-gluconate. Reaction R01538. No gene is listed for this step.
2. 2-Dehydro-3-deoxy-D-gluconate => 2-Dehydro-3-deoxy-6-phospho-D-gluconate. ATP + 2-Dehydro-3-deoxy-D-gluconate <=> ADP + 2-Dehydro-3-deoxy-6-phospho-D-gluconate (R01541, EC 2.7.1.45). Catalysed by 2-dehydro-3-deoxygluconokinase: FIC_01888.
3. 2-Dehydro-3-deoxy-6-phospho-D-gluconate <=> D-Glyceraldehyde 3-phosphate + Pyruvate (R05605, EC 4.1.2.14). Catalysed by 2-dehydro-3-deoxyphosphogluconate aldolase / (4S)-4-hydroxy-2-oxoglutarate aldolase: FIC_01886.
4. D-Glyceraldehyde 3-phosphate <=> 3-Phospho-D-glyceroyl phosphate. Reaction R01061 (FIC_00681), as in step 6 of module M00001.
5. 3-Phospho-D-glyceroyl phosphate <=> 3-Phospho-D-glycerate. Reaction R01512 (FIC_02582), as in step 7 of module M00001.

Serine biosynthesis, glycerate-3P => serine (module M00020, partly present):
1. 3-Phospho-D-glycerate => 3-Phosphonooxypyruvate. 3-Phospho-D-glycerate + NAD+ <=> 3-Phosphonooxypyruvate + NADH + H+ (R01513, EC 1.1.1.95). Catalysed by D-3-phosphoglycerate dehydrogenase / 2-oxoglutarate reductase: FIC_00155, FIC_00525, FIC_01053.
2. 3-Phosphonooxypyruvate => O-Phospho-L-serine. O-Phospho-L-serine + 2-Oxoglutarate <=> 3-Phosphonooxypyruvate + L-Glutamate (R04173, EC 2.6.1.52). Catalysed by phosphoserine aminotransferase: FIC_01054.
3. O-Phospho-L-serine => L-Serine. Reaction R00582. No gene is listed for this step.

C4-dicarboxylic acid cycle, phosphoenolpyruvate carboxykinase type (module M00170, partly present):
1. Phosphoenolpyruvate => Oxaloacetate. Orthophosphate + Oxaloacetate <=> H2O + Phosphoenolpyruvate + CO2 (R00345, EC 4.1.1.31). Catalysed by phosphoenolpyruvate carboxylase: FIC_00592.
2. Oxaloacetate <=> L-Aspartate. Reaction R00355. No gene is listed for this step.
3. L-Aspartate <=> Oxaloacetate. Reaction R00355. No gene is listed for this step.
4. Oxaloacetate => Phosphoenolpyruvate. ATP + Oxaloacetate <=> ADP + Phosphoenolpyruvate + CO2 (R00341, EC 4.1.1.49). Catalysed by phosphoenolpyruvate carboxykinase (ATP): FIC_02307.

Propanoyl-CoA metabolism, propanoyl-CoA => succinyl-CoA (module M00741, partly present):
1. Propanoyl-CoA => (S)-Methylmalonyl-CoA. Reaction R01859. No gene is listed for this step.
2. (S)-Methylmalonyl-CoA => (R)-Methylmalonyl-CoA. (R)-Methylmalonyl-CoA <=> (S)-Methylmalonyl-CoA (R02765, EC 5.1.99.1). Catalysed by methylmalonyl-CoA/ethylmalonyl-CoA epimerase: FIC_01647.
3. (R)-Methylmalonyl-CoA <=> Succinyl-CoA (R00833, EC 5.4.99.2). Catalysed by methylmalonyl-CoA mutase: FIC_00055, FIC_00955.

Further reactions:
Acetyl-CoA => Malonyl-CoA. ATP + Acetyl-CoA + HCO3- <=> ADP + Orthophosphate + Malonyl-CoA (R00742, EC 6.4.1.2). Catalysed by acetyl-CoA carboxylase, biotin carboxylase subunit: FIC_02152; acetyl-CoA carboxylase carboxyl transferase subunit alpha: FIC_02144; acetyl-CoA carboxylase carboxyl transferase subunit beta: FIC_02495; acetyl-CoA carboxylase biotin carboxyl carrier protein: FIC_02153.
Crotonoyl-CoA <=> (S)-3-Hydroxybutanoyl-CoA. (S)-3-Hydroxybutanoyl-CoA <=> Crotonoyl-CoA + H2O (R03026, EC 4.2.1.150). Catalysed by short-chain-enoyl-CoA hydratase: FIC_00167.
(S)-3-Hydroxybutanoyl-CoA <=> Acetoacetyl-CoA. (S)-3-Hydroxybutanoyl-CoA + NAD+ <=> Acetoacetyl-CoA + NADH + H+ (R01975, EC 1.1.1.35). Catalysed by 3-hydroxyacyl-CoA dehydrogenase: FIC_00946.
Acetoacetyl-CoA <=> Acetyl-CoA. 2 Acetyl-CoA <=> CoA + Acetoacetyl-CoA (R00238, EC 2.3.1.9). Catalysed by acetyl-CoA C-acetyltransferase: FIC_00965.
(2S)-Ethylmalonyl-CoA <=> (2R)-Ethylmalonyl-CoA (R09979, EC 5.1.99.1). Catalysed by methylmalonyl-CoA/ethylmalonyl-CoA epimerase: FIC_01647.
Hydrogen peroxide => Oxygen. 2 Hydrogen peroxide <=> Oxygen + 2 H2O (R00009, EC 1.11.1.6). Catalysed by catalase: FIC_00168, FIC_01688, FIC_02081.
Glycine => L-Serine. 5,10-Methylenetetrahydrofolate + Glycine + H2O <=> Tetrahydrofolate + L-Serine (R00945, EC 2.1.2.1). Catalysed by glycine hydroxymethyltransferase: FIC_00321.
Acetate => Acetyl-CoA. ATP + Acetate + CoA <=> AMP + Diphosphate + Acetyl-CoA (R00235, EC 6.2.1.1). Catalysed by acetyl-CoA synthetase: FIC_01006.
10-Formyltetrahydrofolate => 5,10-Methenyltetrahydrofolate. 5,10-Methenyltetrahydrofolate + H2O <=> 10-Formyltetrahydrofolate + H+ (R01655, EC 3.5.4.9). Catalysed by methylenetetrahydrofolate dehydrogenase (NADP+) / methenyltetrahydrofolate cyclohydrolase: FIC_00126.
5,10-Methenyltetrahydrofolate => 5,10-Methylenetetrahydrofolate. 5,10-Methylenetetrahydrofolate + NADP+ <=> 5,10-Methenyltetrahydrofolate + NADPH (R01220, EC 1.5.1.5). Catalysed by methylenetetrahydrofolate dehydrogenase (NADP+) / methenyltetrahydrofolate cyclohydrolase: FIC_00126.
5,10-Methylenetetrahydrofolate => 5-Methyltetrahydrofolate. 5-Methyltetrahydrofolate + NAD+ <=> 5,10-Methylenetetrahydrofolate + NADH + H+ (R07168, EC 1.5.1.54). Catalysed by methylenetetrahydrofolate reductase (NADH): FIC_02050.
(S)-Malate <=> Pyruvate + CO2. (S)-Malate + NADP+ <=> Pyruvate + CO2 + NADPH + H+ (R00216, EC 1.1.1.40). Catalysed by malate dehydrogenase (oxaloacetate-decarboxylating)(NADP+): FIC_02253.
D-Ribose 5-phosphate <=> 5-Phospho-alpha-D-ribose 1-diphosphate. ATP + D-Ribose 5-phosphate <=> AMP + 5-Phospho-alpha-D-ribose 1-diphosphate (R01049, EC 2.7.6.1). Catalysed by ribose-phosphate pyrophosphokinase: FIC_02548.
(Z)-But-2-ene-1,2,3-tricarboxylate <=> (2S,3R)-3-Hydroxybutane-1,2,3-tricarboxylate. (2S,3R)-3-Hydroxybutane-1,2,3-tricarboxylate <=> (Z)-But-2-ene-1,2,3-tricarboxylate + H2O (R04425, EC 4.2.1.99). Catalysed by aconitate hydratase A / 2-methylisocitrate dehydratase: FIC_00162.
Pyruvate => Acetyl-CoA. Pyruvate + CoA + NAD+ <=> Acetyl-CoA + CO2 + NADH + H+ (R00209, EC 1.2.1.104). Catalysed by pyruvate dehydrogenase E1 component subunit alpha: FIC_01402; pyruvate dehydrogenase E1 component subunit beta: FIC_00697; dihydrolipoyl dehydrogenase: FIC_01048, FIC_01592; pyruvate dehydrogenase E2 component (dihydrolipoyllysine-residue acetyltransferase): FIC_01401.
(S)-3-Hydroxybutanoyl-CoA <=> Acetoacetyl-CoA. (S)-3-Hydroxybutanoyl-CoA + NADP+ <=> Acetoacetyl-CoA + NADPH + H+ (R01976, EC 1.1.1.157). Catalysed by 3-hydroxybutyryl-CoA dehydrogenase: FIC_00925, FIC_02220.
2-Oxoglutarate => Succinyl-CoA. 2-Oxoglutarate + CoA + NAD+ <=> Succinyl-CoA + CO2 + NADH + H+ (R08549, EC 1.2.1.105). Catalysed by 2-oxoglutarate dehydrogenase E1 component: FIC_00780; dihydrolipoyl dehydrogenase: FIC_01048, FIC_01592; 2-oxoglutarate dehydrogenase E2 component (dihydrolipoamide succinyltransferase): FIC_00781, FIC_01488.
alpha-D-Glucose 6-phosphate <=> beta-D-Fructose 6-phosphate (R02740, EC 5.3.1.9). Catalysed by glucose-6-phosphate isomerase: FIC_00127.
L-Serine => Ammonia + Pyruvate. L-Serine <=> Pyruvate + Ammonia (R00220, EC 4.3.1.17). Catalysed by L-serine dehydratase: FIC_01471.

Modules complete in this genome:
Cysteine biosynthesis, serine => cysteine (M00021)
Citrate cycle, first carbon oxidation, oxaloacetate => 2-oxoglutarate (M00010)
Citrate cycle, second carbon oxidation, 2-oxoglutarate => oxaloacetate (M00011)
Glyoxylate cycle (M00012)
Glycolysis, core module involving three-carbon compounds (M00002)
PRPP biosynthesis, ribose-5P => PRPP (M00005)
Glycolysis (Embden-Meyerhof pathway), glucose => pyruvate (M00001)
Pentose phosphate pathway, non-oxidative phase, fructose-6P => ribose-5P (M00007)
Citrate cycle (TCA cycle, Krebs cycle) (M00009)
Glycine cleavage system (M00621)
CAM (Crassulacean acid metabolism), dark (M00168)
Pyruvate oxidation, pyruvate => acetyl-CoA (M00307)
